AAA027E14 (celawson87/reverseEcology): Citrate cycle (TCA cycle)
Organism: an organism or community that the file does not name
4 reactions and 4 genes.
The model file names no subsystems; reactions are grouped by the subsystem or pathway that their identifiers have in BiGG, VMH, KEGG or MetaCyc, so a group may be only a fragment of its pathway.

reaction | equation | compartment | EC | gene rule | PMID
(S)-malate:NAD+ oxidoreductase | NAD + L-Malate <=> NADH + Oxaloacetate + H+ | cytosol | 1.1.1.299, 1.1.1.37 | AAA027E14_CDS_1078 | -
Succinate:CoA ligase (ADP-forming) | ATP + CoA + Succinate <=> ADP + Phosphate + Succinyl-CoA | cytosol | 6.2.1.5 | AAA027E14_CDS_1075 and AAA027E14_CDS_1076 | -
2-Oxoglutarate:Thiamin diphosphate 2-oxidoreductase(decarboxylating | 2-Oxoglutarate + TPP + H+ => CO2 + 3-Carboxy-1-hydroxypropyl-ThPP | cytosol | 1.2.4.2 | AAA027E14_CDS_1369 | -
3-Carboxy-1-hydroxypropyl-ThPP:lipoamde | Lipoamide + 3-Carboxy-1-hydroxypropyl-ThPP <=> TPP + S-Succinyldihydrolipoamide | cytosol | 1.2.4.2 | AAA027E14_CDS_1369 | -

Genes: AAA027E14_CDS_1078, AAA027E14_CDS_1369, AAA027E14_CDS_1075, AAA027E14_CDS_1076